One subsystem of iE2348C_1286 (pascalaldo/bigg_models_data), a genome-scale metabolic model of an organism or community that the file does not name: 324 reactions and 224 genes (part 1 of 2).
The model file names no subsystems; reactions are grouped by the subsystem or pathway that their identifiers have in BiGG, VMH, KEGG or MetaCyc, so a group may be only a fragment of its pathway.

1. 1,2 diacylglycerol transport via flipping (periplasm to cytoplasm, n-C12:0)
   1,2-Diacyl-sn-glycerol (didodecanoyl, n-C12:0) [periplasm] => 1,2-Diacyl-sn-glycerol (didodecanoyl, n-C12:0) [cytosol]

2. 1,2 diacylglycerol transport via flipping (periplasm to cytoplasm, n-C14:0)
   1,2-Diacyl-sn-glycerol (ditetradecanoyl, n-C14:0) [periplasm] => 1,2-Diacyl-sn-glycerol (ditetradecanoyl, n-C14:0) [cytosol]

3. 1,2 diacylglycerol transport via flipping (periplasm to cytoplasm, n-C14:1)
   1,2-Diacyl-sn-glycerol (ditetradec-7-enoyl, n-C14:1) [periplasm] => 1,2-Diacyl-sn-glycerol (ditetradec-7-enoyl, n-C14:1) [cytosol]

4. 1,2 diacylglycerol transport via flipping (periplasm to cytoplasm, n-C16:0)
   1,2-Diacyl-sn-glycerol (dihexadecanoyl, n-C16:0) [periplasm] => 1,2-Diacyl-sn-glycerol (dihexadecanoyl, n-C16:0) [cytosol]

5. 1,2 diacylglycerol transport via flipping (periplasm to cytoplasm, n-C16:1)
   1,2-Diacyl-sn-glycerol (dihexadec-9-enoyl, n-C16:1) [periplasm] => 1,2-Diacyl-sn-glycerol (dihexadec-9-enoyl, n-C16:1) [cytosol]

6. 1,2 diacylglycerol transport via flipping (periplasm to cytoplasm, n-C18:0)
   1,2-Diacyl-sn-glycerol (dioctadecanoyl, n-C18:0) [periplasm] => 1,2-Diacyl-sn-glycerol (dioctadecanoyl, n-C18:0) [cytosol]

7. 1,2 diacylglycerol transport via flipping (periplasm to cytoplasm, n-C18:1)
   1,2-Diacyl-sn-glycerol (dioctadec-11-enoyl, n-C18:1) [periplasm] => 1,2-Diacyl-sn-glycerol (dioctadec-11-enoyl, n-C18:1) [cytosol]

8. (R)-Propane-1,2-diol facilitated transport (periplasm)
   (R)-Propane-1,2-diol [periplasm] <=> (R)-Propane-1,2-diol [cytosol]

9. (S)-Propane-1,2-diol facilitated transport (periplasm)
   (S)-Propane-1,2-diol [periplasm] <=> (S)-Propane-1,2-diol [cytosol]

10. 1,4-alpha-D-glucan transport via ABC system (periplasm)
   1,4-alpha-D-glucan [periplasm] + ATP [cytosol] + H2O [cytosol] => 1,4-alpha-D-glucan [cytosol] + ADP [cytosol] + H+ [cytosol] + Phosphate [cytosol]
   Genes: E2348C_4349 and E2348C_4348 and E2348C_4347 and E2348C_4350

11. 2,3-diaminopropionate transport in via proton symport
   2,3-diaminopropionate [periplasm] + H+ [periplasm] => 2,3-diaminopropionate [cytosol] + H+ [cytosol]

12. 2-Acyl-sn-glycero-3-phosphatidate (n-C12:0) transporter via facilitated diffusion (periplasm)
   2-dodecanoyl-sn-glycerol 3-phosphate [periplasm] => 2-dodecanoyl-sn-glycerol 3-phosphate [cytosol]
   Genes: E2348C_3105

13. 2-Acyl-sn-glycero-3-phosphatidate (n-C14:0) transporter via facilitated diffusion (periplasm)
   2-tetradecanoyl-sn-glycerol 3-phosphate [periplasm] => 2-tetradecanoyl-sn-glycerol 3-phosphate [cytosol]
   Genes: E2348C_3105

14. 2-Acyl-sn-glycero-3-phosphatidate (n-C14:1) transporter via facilitated diffusion (periplasm)
   2-tetradec-7-enoyl-sn-glycerol 3-phosphate [periplasm] => 2-tetradec-7-enoyl-sn-glycerol 3-phosphate [cytosol]
   Genes: E2348C_3105

15. 2-Acyl-sn-glycero-3-phosphatidate (n-C16:0) transporter via facilitated diffusion (periplasm)
   2-hexadecanoyl-sn-glycerol 3-phosphate [periplasm] => 2-hexadecanoyl-sn-glycerol 3-phosphate [cytosol]
   Genes: E2348C_3105

16. 2-Acyl-sn-glycero-3-phosphatidate (n-C16:1) transporter via facilitated diffusion (periplasm)
   2-hexadec-9-enoyl-sn-glycerol 3-phosphate [periplasm] => 2-hexadec-9-enoyl-sn-glycerol 3-phosphate [cytosol]
   Genes: E2348C_3105

17. 2-Acyl-sn-glycero-3-phosphatidate (n-C18:0) transporter via facilitated diffusion (periplasm)
   2-octadecanoyl-sn-glycerol 3-phosphate [periplasm] => 2-octadecanoyl-sn-glycerol 3-phosphate [cytosol]
   Genes: E2348C_3105

18. 2-Acyl-sn-glycero-3-phosphatidate (n-C18:1) transporter via facilitated diffusion (periplasm)
   2-octadec-11-enoyl-sn-glycerol 3-phosphate [periplasm] => 2-octadec-11-enoyl-sn-glycerol 3-phosphate [cytosol]
   Genes: E2348C_3105

19. 2-Acyl-sn-glycero-3-phosphoethanolamine (n-C12:0) transporter via facilitated diffusion (periplasm)
   2-Acyl-sn-glycero-3-phosphoethanolamine (n-C12:0) [periplasm] => 2-Acyl-sn-glycero-3-phosphoethanolamine (n-C12:0) [cytosol]
   Genes: E2348C_3105

20. 2-Acyl-sn-glycero-3-phosphoethanolamine (n-C14:0) transporter via facilitated diffusion (periplasm)
   2-Acyl-sn-glycero-3-phosphoethanolamine (n-C14:0) [periplasm] => 2-Acyl-sn-glycero-3-phosphoethanolamine (n-C14:0) [cytosol]
   Genes: E2348C_3105

21. 2-Acyl-sn-glycero-3-phosphoethanolamine (n-C14:1) transporter via facilitated diffusion (periplasm)
   2-Acyl-sn-glycero-3-phosphoethanolamine (n-C14:1) [periplasm] => 2-Acyl-sn-glycero-3-phosphoethanolamine (n-C14:1) [cytosol]
   Genes: E2348C_3105

22. 2-Acyl-sn-glycero-3-phosphoethanolamine (n-C16:0) transporter via facilitated diffusion (periplasm)
   2-Acyl-sn-glycero-3-phosphoethanolamine (n-C16:0) [periplasm] => 2-Acyl-sn-glycero-3-phosphoethanolamine (n-C16:0) [cytosol]
   Genes: E2348C_3105

23. 2-Acyl-sn-glycero-3-phosphoethanolamine (n-C16:1) transporter via facilitated diffusion (periplasm)
   2-Acyl-sn-glycero-3-phosphoethanolamine (n-C16:1) [periplasm] => 2-Acyl-sn-glycero-3-phosphoethanolamine (n-C16:1) [cytosol]
   Genes: E2348C_3105

24. 2-Acyl-sn-glycero-3-phosphoethanolamine (n-C18:0) transporter via facilitated diffusion (periplasm)
   2-Acyl-sn-glycero-3-phosphoethanolamine (n-C18:0) [periplasm] => 2-Acyl-sn-glycero-3-phosphoethanolamine (n-C18:0) [cytosol]
   Genes: E2348C_3105

25. 2-Acyl-sn-glycero-3-phosphoethanolamine (n-C18:1) transporter via facilitated diffusion (periplasm)
   2-Acyl-sn-glycero-3-phosphoethanolamine (n-C18:1) [periplasm] => 2-Acyl-sn-glycero-3-phosphoethanolamine (n-C18:1) [cytosol]
   Genes: E2348C_3105

26. 2-Acyl-sn-glycero-3-phosphoglycerol (n-C12:0) transporter via facilitated diffusion (periplasm)
   2-Acyl-sn-glycero-3-phosphoglycerol (n-C12:0) [periplasm] => 2-Acyl-sn-glycero-3-phosphoglycerol (n-C12:0) [cytosol]
   Genes: E2348C_3105

27. 2-Acyl-sn-glycero-3-phosphoglycerol (n-C14:0) transporter via facilitated diffusion (periplasm)
   2-Acyl-sn-glycero-3-phosphoglycerol (n-C14:0) [periplasm] => 2-Acyl-sn-glycero-3-phosphoglycerol (n-C14:0) [cytosol]
   Genes: E2348C_3105

28. 2-Acyl-sn-glycero-3-phosphoglycerol (n-C14:1) transporter via facilitated diffusion (periplasm)
   2-Acyl-sn-glycero-3-phosphoglycerol (n-C14:1) [periplasm] => 2-Acyl-sn-glycero-3-phosphoglycerol (n-C14:1) [cytosol]
   Genes: E2348C_3105

29. 2-Acyl-sn-glycero-3-phosphoglycerol (n-C16:0) transporter via facilitated diffusion (periplasm)
   2-Acyl-sn-glycero-3-phosphoglycerol (n-C16:0) [periplasm] => 2-Acyl-sn-glycero-3-phosphoglycerol (n-C16:0) [cytosol]
   Genes: E2348C_3105

30. 2-Acyl-sn-glycero-3-phosphoglycerol (n-C16:1) transporter via facilitated diffusion (periplasm)
   2-Acyl-sn-glycero-3-phosphoglycerol (n-C16:1) [periplasm] => 2-Acyl-sn-glycero-3-phosphoglycerol (n-C16:1) [cytosol]
   Genes: E2348C_3105

31. 2-Acyl-sn-glycero-3-phosphoglycerol (n-C18:0) transporter via facilitated diffusion (periplasm)
   2-Acyl-sn-glycero-3-phosphoglycerol (n-C18:0) [periplasm] => 2-Acyl-sn-glycero-3-phosphoglycerol (n-C18:0) [cytosol]
   Genes: E2348C_3105

32. 2-Acyl-sn-glycero-3-phosphoglycerol (n-C18:1) transporter via facilitated diffusion (periplasm)
   2-Acyl-sn-glycero-3-phosphoglycerol (n-C18:1) [periplasm] => 2-Acyl-sn-glycero-3-phosphoglycerol (n-C18:1) [cytosol]
   Genes: E2348C_3105

33. 3-hydroxypropionate transport via proton symport (periplasm)
   3-Hydroxypropanoate [cytosol] + H+ [cytosol] => 3-Hydroxypropanoate [periplasm] + H+ [periplasm]

34. 5-Methylthio-D-ribose transport via proton symport (periplasm)
   5-Methylthio-D-ribose [cytosol] + H+ [cytosol] => 5-Methylthio-D-ribose [periplasm] + H+ [periplasm]

35. acetoacetate transport via proton symport  (periplasm)
   Acetoacetate [periplasm] + H+ [periplasm] <=> Acetoacetate [cytosol] + H+ [cytosol]
   Genes: E2348C_2368

36. acetaldehyde reversible transport (periplasm)
   Acetaldehyde [periplasm] <=> Acetaldehyde [cytosol]
   Genes: none (spontaneous)

37. N-Acetyl-D-glucosamine transport via PEP:Pyr PTS  (periplasm)
   N-Acetyl-D-glucosamine [periplasm] + Phosphoenolpyruvate [cytosol] => N-Acetyl-D-glucosamine 6-phosphate [cytosol] + Pyruvate [cytosol]
   Genes: (E2348C_2603 and E2348C_1193 and E2348C_2601 and E2348C_2602) or (E2348C_0561 and E2348C_2601 and E2348C_2602)

38. pyruvate reversible transport via proton symport (periplasm)
   H+ [periplasm] + Pyruvate [periplasm] <=> H+ [cytosol] + Pyruvate [cytosol]

39. N-acetyl-D-mannosamine transport via PTS  (periplasm)
   N-Acetyl-D-mannosamine [periplasm] + Phosphoenolpyruvate [cytosol] => N-Acetyl-D-mannosamine 6-phosphate [cytosol] + Pyruvate [cytosol]
   Genes: E2348C_1941 and E2348C_1942 and E2348C_1943 and E2348C_2601 and E2348C_2602

40. N-acetylmuramate transport via PEP:Pyr PTS (periplasm)
   N-Acetylmuramate [periplasm] + Phosphoenolpyruvate [cytosol] => N-acetylmuramate 6-phosphate [cytosol] + Pyruvate [cytosol]
   Genes: E2348C_2603 and E2348C_2614 and E2348C_2601 and E2348C_2602

41. N-acetylneuraminate proton symport (periplasm)
   N-Acetylneuraminate [periplasm] + H+ [periplasm] => N-Acetylneuraminate [cytosol] + H+ [cytosol]
   Genes: E2348C_3496

42. O-Acetyl-L-serine export via facilitated transport
   O-Acetyl-L-serine [cytosol] => O-Acetyl-L-serine [periplasm]
   Genes: E2348C_1653

43. acetate reversible transport via proton symport (periplasm)
   Acetate [periplasm] + H+ [periplasm] <=> Acetate [cytosol] + H+ [cytosol]

44. Na+/Acetate symport (periplasm)
   Acetate [periplasm] + Sodium [periplasm] => Acetate [cytosol] + Sodium [cytosol]
   Genes: E2348C_4390

45. adenine transport via proton symport (reversible) (periplasm)
   Adenine [periplasm] + H+ [periplasm] <=> Adenine [cytosol] + H+ [cytosol]
   Genes: E2348C_3918 or E2348C_3979

46. adenosine transport in via proton symport (periplasm)
   Adenosine [periplasm] + H+ [periplasm] => Adenosine [cytosol] + H+ [cytosol]
   Genes: E2348C_3217 or E2348C_2585

47. Adenosylcobalamin transport via ABC system (periplasm)
   Adenosylcobalamin [periplasm] + ATP [cytosol] + H2O [cytosol] => Adenosylcobalamin [cytosol] + ADP [cytosol] + H+ [cytosol] + Phosphate [cytosol]
   Genes: E2348C_1796 and E2348C_1794 and E2348C_0165

48. 2-oxoglutarate reversible transport via symport (periplasm)
   2-Oxoglutarate [periplasm] + H+ [periplasm] <=> 2-Oxoglutarate [cytosol] + H+ [cytosol]
   Genes: E2348C_2864

49. D-alanyl-D-alanine (DalaDala) transport via ABC system (periplasm)
   D-Alanyl-D-alanine [periplasm] + ATP [cytosol] + H2O [cytosol] => ADP [cytosol] + D-Alanyl-D-alanine [cytosol] + H+ [cytosol] + Phosphate [cytosol]
   Genes: E2348C_3792 and E2348C_3791 and E2348C_3790 and E2348C_3789 and E2348C_3788

50. L-alanine transport via ABC system (periplasm)
   L-Alanine [periplasm] + ATP [cytosol] + H2O [cytosol] => ADP [cytosol] + L-Alanine [cytosol] + H+ [cytosol] + Phosphate [cytosol]
   Genes: E2348C_3694 and E2348C_3695 and E2348C_3697 and E2348C_3700 and E2348C_3696

51. L-alanine transport in via proton symport (periplasm)
   L-Alanine [periplasm] + H+ [periplasm] => L-Alanine [cytosol] + H+ [cytosol]
   Genes: E2348C_4539

52. L-alanine transport in via sodium symport (periplasm)
   L-Alanine [periplasm] + Sodium [periplasm] => L-Alanine [cytosol] + Sodium [cytosol]
   Genes: E2348C_0007

53. allantoin transport in via proton symport (periplasm)
   Allantoin [periplasm] + H+ [periplasm] <=> Allantoin [cytosol] + H+ [cytosol]
   Genes: E2348C_0444

54. D-allose transport via ABC system (periplasm)
   D-Allose [periplasm] + ATP [cytosol] + H2O [cytosol] => ADP [cytosol] + D-Allose [cytosol] + H+ [cytosol] + Phosphate [cytosol]
   Genes: E2348C_4416 and E2348C_4417 and E2348C_4415

55. aerobactin transport via ABC system (periplasm)
   Aerobactin [periplasm] + ATP [cytosol] + H2O [cytosol] => ADP [cytosol] + Aerobactin [cytosol] + H+ [cytosol] + Phosphate [cytosol]
   Genes: E2348C_0160 and E2348C_0158 and E2348C_0159

56. arbutin transport via PEP:Pyr PTS (periplasm)
   Arbutin [periplasm] + Phosphoenolpyruvate [cytosol] => Arbutin 6-phosphate [cytosol] + Pyruvate [cytosol]
   Genes: E2348C_4032 and E2348C_2601 and E2348C_2602

57. L-ascorbate transport via PEP:Pyr PTS (periplasm)
   L-Ascorbate [periplasm] + Phosphoenolpyruvate [cytosol] => L-ascorbate-6-phosphate [cytosol] + Pyruvate [cytosol]
   Genes: E2348C_2601 and E2348C_2602 and E2348C_4518 and E2348C_4517 and E2348C_4516

58. L-asparagine transport via ABC system (periplasm)
   L-Asparagine [periplasm] + ATP [cytosol] + H2O [cytosol] => ADP [cytosol] + L-Asparagine [cytosol] + H+ [cytosol] + Phosphate [cytosol]

59. L-asparagine reversible transport via proton symport (periplasm)
   L-Asparagine [periplasm] + H+ [periplasm] <=> L-Asparagine [cytosol] + H+ [cytosol]
   Genes: E2348C_1593

60. L-aspartate transport via ABC system (periplasm), EC 3.6.3.21
   L-Aspartate [periplasm] + ATP [cytosol] + H2O [cytosol] => ADP [cytosol] + L-Aspartate [cytosol] + H+ [cytosol] + Phosphate [cytosol]
   Genes: E2348C_0548 and E2348C_0547 and E2348C_0546 and E2348C_0545

61. Aspartate transport via proton symport (2 H) (periplasm)
   L-Aspartate [periplasm] + 2 H+ [periplasm] => L-Aspartate [cytosol] + 2 H+ [cytosol]
   Genes: E2348C_3770

62. L-asparate transport via proton symport (3 H) (periplasm)
   L-Aspartate [periplasm] + 3 H+ [periplasm] => L-Aspartate [cytosol] + 3 H+ [cytosol]
   Genes: E2348C_4464 or E2348C_4450

63. L-aspartate transport in via proton symport (periplasm)
   L-Aspartate [periplasm] + H+ [periplasm] => L-Aspartate [cytosol] + H+ [cytosol]
   Genes: E2348C_4400

64. beta-alanine transport in via proton symport (periplasm)
   beta-Alanine [periplasm] + H+ [periplasm] => beta-Alanine [cytosol] + H+ [cytosol]
   Genes: E2348C_4539

65. Biotin transport via proton symport (periplasm)
   Biotin [periplasm] + H+ [periplasm] => Biotin [cytosol] + H+ [cytosol]

66. butanesulfonate transport via ABC system (periplasm)
   ATP [cytosol] + butanesulfonate [periplasm] + H2O [cytosol] => ADP [cytosol] + butanesulfonate [cytosol] + H+ [cytosol] + Phosphate [cytosol]
   Genes: (E2348C_0929 and E2348C_0926 and E2348C_0927) or (E2348C_0305 and E2348C_0306 and E2348C_0307)

67. Butyrate transport via proton symport, reversible (periplasm)
   Butyrate (n-C4:0) [periplasm] + H+ [periplasm] <=> Butyrate (n-C4:0) [cytosol] + H+ [cytosol]
   Genes: E2348C_2368

68. Cobinamide transport via ABC system (uptake, periplasm), EC 3.6.3.33
   ATP [cytosol] + Cobinamide [periplasm] + H2O [cytosol] => ADP [cytosol] + Cobinamide [cytosol] + H+ [cytosol] + Phosphate [cytosol]
   Genes: E2348C_1796 and E2348C_1794 and E2348C_0165

69. Cob(1)alamin transport via ABC system (periplasm), EC 3.6.3.33
   ATP [cytosol] + Cob(I)alamin [periplasm] + H2O [cytosol] => ADP [cytosol] + Cob(I)alamin [cytosol] + H+ [cytosol] + Phosphate [cytosol]
   Genes: E2348C_1796 and E2348C_1794 and E2348C_0165

70. L-Cysteinylglycine (Cys-Gly) transport via ABC system (periplasm)
   ATP [cytosol] + Cys-Gly [periplasm] + H2O [cytosol] => ADP [cytosol] + Cys-Gly [cytosol] + H+ [cytosol] + Phosphate [cytosol]
   Genes: E2348C_3792 and E2348C_3791 and E2348C_3790 and E2348C_3789 and E2348C_3788

71. choline transport via ABC system (periplasm)
   ATP [cytosol] + Choline [periplasm] + H2O [cytosol] => ADP [cytosol] + Choline [cytosol] + H+ [cytosol] + Phosphate [cytosol]
   Genes: E2348C_2275 and E2348C_2276 and E2348C_2277 and E2348C_2278

72. choline transport via proton symport (periplasm)
   Choline [periplasm] + H+ [periplasm] => Choline [cytosol] + H+ [cytosol]
   Genes: E2348C_0276

73. chitobiose transport via PEP:Pyr PTS (periplasm)
   N,N'-diacetylchitobiose [periplasm] + Phosphoenolpyruvate [cytosol] => diacetylchitobiose-6-phosphate [cytosol] + Pyruvate [cytosol]
   Genes: E2348C_2602

74. CO2 transporter via diffusion (periplasm)
   CO2 [periplasm] <=> CO2 [cytosol]
   Genes: none (spontaneous)

75. coprogen transport via ABC system (periplasm)
   ATP [cytosol] + coprogen [periplasm] + H2O [cytosol] => ADP [cytosol] + coprogen [cytosol] + H+ [cytosol] + Phosphate [cytosol]
   Genes: E2348C_0160 and E2348C_0158 and E2348C_0159

76. L-carnitine transport via ABC system (periplasm)
   ATP [cytosol] + L-Carnitine [periplasm] + H2O [cytosol] => ADP [cytosol] + L-Carnitine [cytosol] + H+ [cytosol] + Phosphate [cytosol]
   Genes: E2348C_2942 and E2348C_2943 and E2348C_2944

77. L-carnitine outward transport (H+ antiport)
   L-Carnitine [periplasm] + H+ [periplasm] <=> L-Carnitine [cytosol] + H+ [cytosol]
   Genes: E2348C_4439

78. Carnitine/butyrobetaine antiporter (periplasm)
   L-Carnitine [periplasm] + gamma-butyrobetaine [cytosol] => L-Carnitine [cytosol] + gamma-butyrobetaine [periplasm]
   Genes: E2348C_0041

79. cytosine transport in via proton symport (periplasm)
   Cytosine [periplasm] + H+ [periplasm] => Cytosine [cytosol] + H+ [cytosol]
   Genes: E2348C_0295

80. crotonobetaine transport via ABC system (periplasm)
   ATP [cytosol] + crotonobetaine [periplasm] + H2O [cytosol] => ADP [cytosol] + crotonobetaine [cytosol] + H+ [cytosol] + Phosphate [cytosol]
   Genes: E2348C_2942 and E2348C_2943 and E2348C_2944

81. cronobetaine outward transport (H+ antiport)
   crotonobetaine [periplasm] + H+ [periplasm] <=> crotonobetaine [cytosol] + H+ [cytosol]
   Genes: E2348C_4439

82. D-cysteine uptake via ABC system (periplasm)
   ATP [cytosol] + D-Cysteine [periplasm] + H2O [cytosol] => ADP [cytosol] + D-Cysteine [cytosol] + H+ [cytosol] + Phosphate [cytosol]

83. cytidine transport in via proton symport (periplasm)
   Cytidine [periplasm] + H+ [periplasm] => Cytidine [cytosol] + H+ [cytosol]
   Genes: E2348C_2585 or E2348C_3217

84. deoxyadenosine transport in via proton symport (periplasm)
   Deoxyadenosine [periplasm] + H+ [periplasm] => Deoxyadenosine [cytosol] + H+ [cytosol]
   Genes: E2348C_3217 or E2348C_2585

85. D-alanine transport in via proton symport (periplasm)
   D-Alanine [periplasm] + H+ [periplasm] => D-Alanine [cytosol] + H+ [cytosol]
   Genes: E2348C_4539

86. M-diaminopimelic acid ABC transport (periplasm)
   meso-2,6-Diaminoheptanedioate [periplasm] + ATP [cytosol] + H2O [cytosol] => meso-2,6-Diaminoheptanedioate [cytosol] + ADP [cytosol] + H+ [cytosol] + Phosphate [cytosol]

87. deoxycytidine transport in via proton symport (periplasm)
   Deoxycytidine [periplasm] + H+ [periplasm] => Deoxycytidine [cytosol] + H+ [cytosol]
   Genes: E2348C_2585 or E2348C_3217

88. 2-dehydro-3-deoxy-D-gluconate transport via proton symport, reversible (periplasm)
   2-Dehydro-3-deoxy-D-gluconate [periplasm] + H+ [periplasm] <=> 2-Dehydro-3-deoxy-D-gluconate [cytosol] + H+ [cytosol]
   Genes: E2348C_4214

89. deoxyguanosine transport in via proton symport (periplasm)
   Deoxyguanosine [periplasm] + H+ [periplasm] => Deoxyguanosine [cytosol] + H+ [cytosol]
   Genes: E2348C_3217

90. Dihydroxyacetone transport via facilitated diffusion (periplasm)
   Dihydroxyacetone [periplasm] <=> Dihydroxyacetone [cytosol]

91. deoxyinosine transport in via proton symport (periplasm)
   Deoxyinosine [periplasm] + H+ [periplasm] => Deoxyinosine [cytosol] + H+ [cytosol]
   Genes: E2348C_3217

92. Dimethyl sulfoxide transport via diffusion (periplasm)
   Dimethyl sulfoxide [periplasm] <=> Dimethyl sulfoxide [cytosol]
   Genes: none (spontaneous)

93. D-serine transport in via proton symport (periplasm)
   H+ [periplasm] + D-Serine [periplasm] => H+ [cytosol] + D-Serine [cytosol]
   Genes: E2348C_4539

94. deoxyuridine transport in via proton symport (periplasm)
   Deoxyuridine [periplasm] + H+ [periplasm] => Deoxyuridine [cytosol] + H+ [cytosol]
   Genes: E2348C_3217 or E2348C_2585

95. ethanolamine transport in via proton symport
   Ethanolamine [periplasm] + H+ [periplasm] => Ethanolamine [cytosol] + H+ [cytosol]

96. ethanesulfonate transport via ABC system (periplasm)
   ATP [cytosol] + ethanesulfonate [periplasm] + H2O [cytosol] => ADP [cytosol] + ethanesulfonate [cytosol] + H+ [cytosol] + Phosphate [cytosol]
   Genes: E2348C_0929 and E2348C_0926 and E2348C_0927

97. ethanol reversible transport via diffusion (periplasm)
   Ethanol [periplasm] <=> Ethanol [cytosol]
   Genes: none (spontaneous)

98. Fructose-6-phosphate transport via phosphate antiport (periplasm)
   D-Fructose 6-phosphate [periplasm] + 2 Phosphate [cytosol] => D-Fructose 6-phosphate [cytosol] + 2 Phosphate [periplasm]
   Genes: E2348C_3981

99. formaldehyde transport via diffusion (periplasm)
   Formaldehyde [periplasm] <=> Formaldehyde [cytosol]
   Genes: none (spontaneous)

100. enterochelin transport (secretion)
   Enterochelin [cytosol] + H+ [periplasm] => Enterochelin [periplasm] + H+ [cytosol]
   Genes: E2348C_0493

101. Fructose transport via PEP:Pyr PTS (f6p generating) (periplasm)
   D-Fructose [periplasm] + Phosphoenolpyruvate [cytosol] => D-Fructose 6-phosphate [cytosol] + Pyruvate [cytosol]
   Genes: E2348C_1941 and E2348C_1942 and E2348C_1943 and E2348C_2601 and E2348C_2602

102. D-fructose transport via PEP:Pyr PTS (periplasm)
   D-Fructose [periplasm] + Phosphoenolpyruvate [cytosol] => D-Fructose 1-phosphate [cytosol] + Pyruvate [cytosol]
   Genes: E2348C_2313 and E2348C_2315 and E2348C_2601 and E2348C_2602

103. L-fucose transport via proton symport (periplasm)
   L-Fucose [periplasm] + H+ [periplasm] <=> L-Fucose [cytosol] + H+ [cytosol]
   Genes: E2348C_3068

104. Fumarate transport via proton symport (2 H) (periplasm)
   Fumarate [periplasm] + 2 H+ [periplasm] => Fumarate [cytosol] + 2 H+ [cytosol]
   Genes: E2348C_3770

105. Fumarate transport via proton symport (3 H) (periplasm)
   Fumarate [periplasm] + 3 H+ [periplasm] => Fumarate [cytosol] + 3 H+ [cytosol]
   Genes: E2348C_4464 or E2348C_4450 or E2348C_0522

106. sn-glycerol-3-phosphocholine transport via ABC system (periplasm)
   ATP [cytosol] + sn-Glycero-3-phosphocholine [periplasm] + H2O [cytosol] => ADP [cytosol] + sn-Glycero-3-phosphocholine [cytosol] + H+ [cytosol] + Phosphate [cytosol]
   Genes: E2348C_3692 and E2348C_3693 and E2348C_3690 and E2348C_3691

107. sn-glycerol-3-phosphoethanolamine transport via ABC system (periplasm)
   ATP [cytosol] + sn-Glycero-3-phosphoethanolamine [periplasm] + H2O [cytosol] => ADP [cytosol] + sn-Glycero-3-phosphoethanolamine [cytosol] + H+ [cytosol] + Phosphate [cytosol]
   Genes: E2348C_3692 and E2348C_3693 and E2348C_3690 and E2348C_3691

108. sn-glycerol-3-phosphoglycerol transport via ABC system (periplasm)
   ATP [cytosol] + Glycerophosphoglycerol [periplasm] + H2O [cytosol] => ADP [cytosol] + Glycerophosphoglycerol [cytosol] + H+ [cytosol] + Phosphate [cytosol]
   Genes: E2348C_3692 and E2348C_3693 and E2348C_3690 and E2348C_3691

109. sn-glycerol-3-phosphoethanolamine transport via ABC system (periplasm)
   ATP [cytosol] + sn-Glycero-3-phospho-1-inositol [periplasm] + H2O [cytosol] => ADP [cytosol] + sn-Glycero-3-phospho-1-inositol [cytosol] + H+ [cytosol] + Phosphate [cytosol]
   Genes: E2348C_3692 and E2348C_3693 and E2348C_3690 and E2348C_3691

110. sn-glycerol-3-phosphoserine transport via ABC system (periplasm)
   ATP [cytosol] + Glycerophosphoserine [periplasm] + H2O [cytosol] => ADP [cytosol] + Glycerophosphoserine [cytosol] + H+ [cytosol] + Phosphate [cytosol]
   Genes: E2348C_3692 and E2348C_3693 and E2348C_3690 and E2348C_3691

111. Glucose-6-phosphate transport via phosphate antiport (periplasm)
   D-Glucose 6-phosphate [periplasm] + 2 Phosphate [cytosol] => D-Glucose 6-phosphate [cytosol] + 2 Phosphate [periplasm]
   Genes: E2348C_3981

112. D-galactonate transport via proton symport (periplasm)
   D-Galactonate [periplasm] + H+ [periplasm] => D-Galactonate [cytosol] + H+ [cytosol]
   Genes: E2348C_4001

113. D-galactarte transport via proton symport, reversible (periplasm)
   D-Galactarate [periplasm] + H+ [periplasm] <=> D-Galactarate [cytosol] + H+ [cytosol]
   Genes: E2348C_3056 or E2348C_3413

114. Galactitol transport via PEP:Pyr PTS (periplasm)
   Galactitol [periplasm] + Phosphoenolpyruvate [cytosol] => Galactitol 1-phosphate [cytosol] + Pyruvate [cytosol]
   Genes: E2348C_2239 and E2348C_2238 and E2348C_2237 and E2348C_2601 and E2348C_2602

115. D-galacturonate transport via proton symport, reversible (periplasm)
   D-Galacturonate [periplasm] + H+ [periplasm] <=> D-Galacturonate [cytosol] + H+ [cytosol]
   Genes: E2348C_3386

116. D-galactose transport via ABC system (periplasm), EC 3.6.3.17
   ATP [cytosol] + D-Galactose [periplasm] + H2O [cytosol] => ADP [cytosol] + D-Galactose [cytosol] + H+ [cytosol] + Phosphate [cytosol]
   Genes: (E2348C_2295 and E2348C_2296 and E2348C_2294) or (E2348C_4557 and E2348C_4554 and E2348C_4555 and E2348C_4556)

117. D-galactose transport in via proton symport (periplasm)
   D-Galactose [periplasm] + H+ [periplasm] => D-Galactose [cytosol] + H+ [cytosol]
   Genes: E2348C_3196

118. D-Glucosamine 6-phosphate transport via phosphate antiport (periplasm)
   D-Glucosamine 6-phosphate [periplasm] + 2 Phosphate [cytosol] => D-Glucosamine 6-phosphate [cytosol] + 2 Phosphate [periplasm]
   Genes: E2348C_3981

119. D-glucosamine transport via PEP:Pyr PTS (periplasm)
   D-Glucosamine [periplasm] + Phosphoenolpyruvate [cytosol] => D-Glucosamine 6-phosphate [cytosol] + Pyruvate [cytosol]
   Genes: E2348C_1941 and E2348C_1942 and E2348C_1943 and E2348C_2601 and E2348C_2602

120. D-gluconate transport via proton symport, reversible (periplasm)
   D-Gluconate [periplasm] + H+ [periplasm] <=> D-Gluconate [cytosol] + H+ [cytosol]
   Genes: E2348C_3681 or E2348C_3660

121. D-glucarate transport via proton symport, reversible (periplasm)
   D-Glucarate [periplasm] + H+ [periplasm] <=> D-Glucarate [cytosol] + H+ [cytosol]
   Genes: E2348C_3413 or E2348C_3056

122. D-glucuronate transport via proton symport, reversible (periplasm)
   D-Glucuronate [periplasm] + H+ [periplasm] <=> D-Glucuronate [cytosol] + H+ [cytosol]
   Genes: E2348C_4214 or E2348C_3386

123. D-glucose transport via ABC system (periplasm), EC 3.6.3.17
   ATP [cytosol] + D-Glucose [periplasm] + H2O [cytosol] => ADP [cytosol] + D-Glucose [cytosol] + H+ [cytosol] + Phosphate [cytosol]
   Genes: E2348C_2295 and E2348C_2296 and E2348C_2294

124. D-glucose transport via PEP:Pyr PTS (periplasm)
   D-Glucose [periplasm] + Phosphoenolpyruvate [cytosol] => D-Glucose 6-phosphate [cytosol] + Pyruvate [cytosol]
   Genes: (E2348C_2603 and E2348C_1706 and E2348C_2601 and E2348C_2602) or (E2348C_2603 and E2348C_1193 and E2348C_2601 and E2348C_2602) or (E2348C_1941 and E2348C_1942 and E2348C_1943 and E2348C_2601 and E2348C_2602)

125. D-glucose transport in via proton symport (periplasm)
   D-Glucose [periplasm] + H+ [periplasm] => D-Glucose [cytosol] + H+ [cytosol]
   Genes: E2348C_3196

126. L-glutamine transport via ABC system (periplasm), EC 3.6.3.21
   ATP [cytosol] + L-Glutamine [periplasm] + H2O [cytosol] => ADP [cytosol] + L-Glutamine [cytosol] + H+ [cytosol] + Phosphate [cytosol]
   Genes: E2348C_0763 and E2348C_0762 and E2348C_0761

127. L-glutamate transport via ABC system (periplasm), EC 3.6.3.21
   ATP [cytosol] + L-Glutamate [periplasm] + H2O [cytosol] => ADP [cytosol] + L-Glutamate [cytosol] + H+ [cytosol] + Phosphate [cytosol]
   Genes: E2348C_0548 and E2348C_0547 and E2348C_0546 and E2348C_0545

128. 4-aminobutyrate/glutamate antiport (periplasm)
   4-Aminobutanoate [cytosol] + L-Glutamate [periplasm] <=> 4-Aminobutanoate [periplasm] + L-Glutamate [cytosol]
   Genes: E2348C_1619

129. 4-aminobutyrate transport in via proton symport (periplasm)
   4-Aminobutanoate [periplasm] + H+ [periplasm] => 4-Aminobutanoate [cytosol] + H+ [cytosol]
   Genes: E2348C_2926

130. L-glutamate transport via proton symport, reversible (periplasm)
   L-Glutamate [periplasm] + H+ [periplasm] <=> L-Glutamate [cytosol] + H+ [cytosol]
   Genes: E2348C_4400

131. Na+/glutamate symport (periplasm)
   L-Glutamate [periplasm] + Sodium [periplasm] => L-Glutamate [cytosol] + Sodium [cytosol]
   Genes: E2348C_3917

132. Glyceraldehyde facilitated diffusion (periplasm)
   D-Glyceraldehyde [periplasm] <=> D-Glyceraldehyde [cytosol]
   Genes: E2348C_4231

133. Glycine betaine transport via ABC system (periplasm)
   ATP [cytosol] + Glycine betaine [periplasm] + H2O [cytosol] => ADP [cytosol] + Glycine betaine [cytosol] + H+ [cytosol] + Phosphate [cytosol]
   Genes: E2348C_2275 and E2348C_2276 and E2348C_2277 and E2348C_2278

134. Glycine betaine transport via proton symport (periplasm)
   Glycine betaine [periplasm] + H+ [periplasm] => Glycine betaine [cytosol] + H+ [cytosol]
   Genes: E2348C_4439

135. sn-Glycerol 2-phosphate transport via ABC system (periplasm)
   ATP [cytosol] + Glycerol 2-phosphate [periplasm] + H2O [cytosol] => ADP [cytosol] + Glycerol 2-phosphate [cytosol] + H+ [cytosol] + Phosphate [cytosol]
   Genes: E2348C_3692 and E2348C_3693 and E2348C_3690 and E2348C_3691

136. sn-Glycerol 3-phosphate transport via ABC system (periplasm), EC 3.6.3.20
   ATP [cytosol] + Glycerol 3-phosphate [periplasm] + H2O [cytosol] => ADP [cytosol] + Glycerol 3-phosphate [cytosol] + H+ [cytosol] + Phosphate [cytosol]
   Genes: E2348C_3692 and E2348C_3693 and E2348C_3690 and E2348C_3691

137. Glycerol-3-phosphate : phosphate antiporter (periplasm)
   Glycerol 3-phosphate [periplasm] + Phosphate [cytosol] => Glycerol 3-phosphate [cytosol] + Phosphate [periplasm]
   Genes: E2348C_2383

138. D-glycerate transport via proton symport, reversible (periplasm)
   (R)-Glycerate [periplasm] + H+ [periplasm] <=> (R)-Glycerate [cytosol] + H+ [cytosol]
   Genes: E2348C_3056 or E2348C_3413

139. glycolate transport via proton symport, reversible (periplasm)
   Glycolate [periplasm] + H+ [periplasm] <=> Glycolate [cytosol] + H+ [cytosol]
   Genes: E2348C_3254

140. glycolate transport via sodium symport (periplasm)
   Glycolate [periplasm] + Sodium [periplasm] => Glycolate [cytosol] + Sodium [cytosol]
   Genes: E2348C_4390

141. glycerol transport via channel (periplasm)
   Glycerol [cytosol] <=> Glycerol [periplasm]
   Genes: E2348C_4231 (can also be spontaneous)

142. glycine transport in via proton symport (periplasm)
   Glycine [periplasm] + H+ [periplasm] => Glycine [cytosol] + H+ [cytosol]
   Genes: E2348C_4539

143. glycine transport in via sodium symport (periplasm)
   Glycine [periplasm] + Sodium [periplasm] => Glycine [cytosol] + Sodium [cytosol]
   Genes: E2348C_0007

144. guanosine transport in via proton symport (periplasm)
   Guanosine [periplasm] + H+ [periplasm] => Guanosine [cytosol] + H+ [cytosol]
   Genes: E2348C_3217

145. guanine transport in via proton symport (periplasm)
   Guanine [periplasm] + H+ [periplasm] => Guanine [cytosol] + H+ [cytosol]
   Genes: E2348C_3918

146. Guanine transport via diffusion (periplasm)
   Guanine [periplasm] <=> Guanine [cytosol]

147. H2O transport via diffusion (periplasm)
   H2O [periplasm] <=> H2O [cytosol]
   Genes: E2348C_0872 (can also be spontaneous)

148. h2s transport (periplasm)
   Hydrogen sulfide [cytosol] => Hydrogen sulfide [periplasm]
   Genes: none (spontaneous)

149. hydrogen transport diffusion (periplasm)
   H2 [periplasm] <=> H2 [cytosol]
   Genes: none (spontaneous)

150. hexanoate transport via proton symport, reversible (periplasm)
   H+ [periplasm] + Hexanoate (n-C6:0) [periplasm] <=> H+ [cytosol] + Hexanoate (n-C6:0) [cytosol]
   Genes: E2348C_2368

151. L-histidine transport via ABC system (periplasm), EC 3.6.3.21
   ATP [cytosol] + H2O [cytosol] + L-Histidine [periplasm] => ADP [cytosol] + H+ [cytosol] + L-Histidine [cytosol] + Phosphate [cytosol]
   Genes: E2348C_2449 and E2348C_2447 and E2348C_2446 and E2348C_2448

152. L-histidine reversible transport via proton symport (periplasm)
   H+ [periplasm] + L-Histidine [periplasm] <=> H+ [cytosol] + L-Histidine [cytosol]
   Genes: E2348C_0115

153. L-homoserineserine efflux via proton symport
   H+ [periplasm] + L-Homoserine [cytosol] => H+ [cytosol] + L-Homoserine [periplasm]
   Genes: E2348C_0765 or E2348C_4125

154. Hypoxanthine transport (periplasm)
   Hypoxanthine [periplasm] <=> Hypoxanthine [cytosol]

155. L-isoleucine transport via ABC system (periplasm)
   ATP [cytosol] + H2O [cytosol] + L-Isoleucine [periplasm] => ADP [cytosol] + H+ [cytosol] + L-Isoleucine [cytosol] + Phosphate [cytosol]
   Genes: E2348C_3694 and E2348C_3695 and E2348C_3697 and E2348C_3700 and E2348C_3696

156. L-isoleucine reversible transport via proton symport (periplasm)
   H+ [periplasm] + L-Isoleucine [periplasm] <=> H+ [cytosol] + L-Isoleucine [cytosol]
   Genes: E2348C_0336

157. Na+/myo-inositol symporter (periplasm)
   myo-Inositol [periplasm] + Sodium [periplasm] => myo-Inositol [cytosol] + Sodium [cytosol]
   Genes: E2348C_3993

158. inosine transport in via proton symport (periplasm)
   H+ [periplasm] + Inosine [periplasm] => H+ [cytosol] + Inosine [cytosol]
   Genes: E2348C_3217

159. isethionate transport via ABC system (periplasm)
   ATP [cytosol] + H2O [cytosol] + Isethionic acid [periplasm] => ADP [cytosol] + H+ [cytosol] + Isethionic acid [cytosol] + Phosphate [cytosol]
   Genes: (E2348C_0305 and E2348C_0306 and E2348C_0307) or (E2348C_0929 and E2348C_0926 and E2348C_0927)

160. KDO(2)-lipid IV A transport via ABC system (periplasm)
   ATP [cytosol] + H2O [cytosol] + KDO(2)-lipid IV(A) [cytosol] => ADP [cytosol] + H+ [cytosol] + KDO(2)-lipid IV(A) [periplasm] + Phosphate [cytosol]
   Genes: E2348C_0907

161. L-alanyl-D-glutamate transport in via proton symport (periplasm)
   L-alanine-D-glutamate [periplasm] + H+ [periplasm] => L-alanine-D-glutamate [cytosol] + H+ [cytosol]
   Genes: E2348C_1721 or E2348C_3733 or E2348C_4457 or E2348C_0592

162. L-alanyl-L-glutamate transport in via proton symport (periplasm)
   L-alanine-L-glutamate [periplasm] + H+ [periplasm] => L-alanine-L-glutamate [cytosol] + H+ [cytosol]
   Genes: E2348C_1721 or E2348C_3733 or E2348C_4457 or E2348C_0592

163. L-leucine transport via ABC system (periplasm)
   ATP [cytosol] + H2O [cytosol] + L-Leucine [periplasm] => ADP [cytosol] + H+ [cytosol] + L-Leucine [cytosol] + Phosphate [cytosol]
   Genes: (E2348C_3694 and E2348C_3695 and E2348C_3697 and E2348C_3700 and E2348C_3696) or (E2348C_3694 and E2348C_3695 and E2348C_3697 and E2348C_3698 and E2348C_3696)

164. L-leucine reversible transport via proton symport (periplasm)
   H+ [periplasm] + L-Leucine [periplasm] <=> H+ [cytosol] + L-Leucine [cytosol]
   Genes: E2348C_0336

165. Lipoate transport via proton symport (periplasm)
   H+ [periplasm] + Lipoate [periplasm] => H+ [cytosol] + Lipoate [cytosol]

Subsystem: Transport, Inner Membrane